Styrene degradation in Staphylococcus aureus subsp. aureus 11819-97
Subsystem of 1123523.3 (emmamglass/PATHGENN), a genome-scale metabolic model of Staphylococcus aureus subsp. aureus 11819-97. It holds 3 reactions and 5 genes.
The model file names no subsystems; reactions are grouped by the subsystem or pathway that their identifiers have in BiGG, VMH, KEGG or MetaCyc, so a group may be only a fragment of its pathway.
Identifiers like sam:MW1077 are KEGG genes, often of other species, which seem to stand in for this genome's matching genes.

- 3-Vinylcatechol + O2 => 2-Hydroxy-6-oxoocta-2,4,7-trienoate + H+ in the cytosol. rxn03704 (EC 1.13.11.2), encoded by sam:MW1077 or suz:MS7_2528.
- Acrylamide + H2O => Acrylate + NH3 in the cytosol. Acrylamidase (EC 3.5.1.4), encoded by lagg:B0E33_10030 or vei:Veis_0353.
- Acetate + Lactoyl-CoA <=> Acetyl-CoA + L-Lactate in the cytosol. rxn03798 (EC 2.8.3.1), encoded by suz:MS7_0221.